Path2Models BMID000000140642: Glyoxylate and dicarboxylate metabolism
Organism: Rothia dentocariosa (strain ATCC 17931 / CDC X599 / XDIA)
15 reactions and 20 genes.
The model assigns no subsystems; reactions are grouped by the KEGG pathway of their KEGG reaction, so a group may be only a fragment of its pathway. Arrows are two-way because the pipeline did not curate directions.

1. L-Glutamate:ammonia ligase (ADP-forming), EC 6.3.1.2
   H(+) + L-glutamine zwitterion + ADP + phosphate <=> NH4(+) + ATP + L-glutamate  (intracellular)
   Genes: glnA or HMPREF0733_RS08055 or HMPREF0733_RS09880 or MetaCyc_GHPW_14_MONOMER or MetaCyc_GHPW_1735_MONOMER

2. glycine synthase, EC 1.4.4.2, 1.8.1.4, 2.1.2.10
   glycine + (6S)-5,6,7,8-tetrahydrofolate + NAD(+) <=> NADH(2-) + CO(2) + NH4(+) + (6R)-5,10-methylenetetrahydrofolate  (intracellular)
   Genes: gcvH or gcvT or MetaCyc_GHPW_322_MONOMER

3. 5,10-Methylenetetrahydrofolate:glycine hydroxymethyltransferase, EC 2.1.2.1
   (6R)-5,10-methylenetetrahydrofolate + H2O + glycine <=> L-serine + (6S)-5,6,7,8-tetrahydrofolate  (intracellular)
   Genes: glyA or gcvT or MetaCyc_GHPW_1385_MONOMER

4. L-Serine:glyoxylate aminotransferase, EC 2.6.1.45
   L-serine + glyoxylate <=> glycine + 3-hydroxypyruvate  (intracellular)
   Genes: glyA

5. D-Glycerate:NADP+ 2-oxidoreductase, EC 1.1.1.79, 1.1.1.81, 1.1.1.92
   H(+) + 3-hydroxypyruvate + NADPH <=> D-glycerate + NADP(+)  (intracellular)
   Genes: MetaCyc_GHPW_1220_MONOMER

6. D-Glycerate:NAD+ 2-oxidoreductase, EC 1.1.1.26, 1.1.1.29, 1.1.1.79, 1.1.1.81
   H(+) + NADH(2-) + 3-hydroxypyruvate <=> D-glycerate + NAD(+)  (intracellular)
   Genes: MetaCyc_GHPW_496_MONOMER

7. (S)-malate:NAD+ oxidoreductase, EC 1.1.1.299, 1.1.1.37, 1.1.1.38
   H(+) + NADH(2-) + oxaloacetate <=> NAD(+) + (S)-malate  (intracellular)
   Genes: MetaCyc_GHPW_1970_MONOMER

8. (S)-Malate:CoA ligase (ADP-forming), EC 6.2.1.9
   CoA + ATP + (S)-malate <=> (S)-malyl-CoA + ADP + phosphate  (intracellular)
   Genes: MetaCyc_GHPW_546_MONOMER

9. (3S)-3-carboxy-3-hydroxypropanoyl-CoA glyoxylate-lyase (acetyl-CoA-forming), EC 4.1.3.24
   acetyl-CoA(4-) + glyoxylate <=> (S)-malyl-CoA  (intracellular)

10. 10-Formyltetrahydrofolate amidohydrolase, EC 3.5.1.10
   H2O + 10-formyltetrahydrofolate(2-) <=> H(+) + formate + (6S)-5,6,7,8-tetrahydrofolate  (intracellular)

11. Propanoyl-CoA:carbon-dioxide ligase (ADP-forming), EC 6.4.1.3
   H(+) + (S)-methylmalonyl-CoA(5-) + ADP + phosphate <=> ATP + bicarbonate + propionyl-CoA(4-)  (intracellular)
   Genes: HMPREF0733_RS07075

12. hydrogen-peroxide:hydrogen-peroxide oxidoreductase, EC 1.11.1.21, 1.11.1.6
   2 H2O + dioxygen <=> 2 hydrogen peroxide  (intracellular)
   Genes: HMPREF0733_RS01895 or MetaCyc_GHPW_405_MONOMER

13. acetyl-CoA:oxaloacetate C-acetyltransferase (thioester-hydrolysing), EC 2.3.3.1, 2.3.3.3, 4.1.3.7
   H2O + acetyl-CoA(4-) + oxaloacetate <=> H(+) + CoA + citrate  (intracellular)
   Genes: HMPREF0733_RS03030

14. citrate hydro-lyase (cis-aconitate-forming), EC 4.2.1.3, 4.2.1.4
   H2O + cis-aconitate(3-) <=> citrate  (intracellular)
   Genes: MetaCyc_GHPW_2203_MONOMER

15. 2-Phosphoglycolate phosphohydrolase, EC 3.1.3.18
   H2O + 2-phosphonatoglycolate(3-) <=> glycolate + phosphate  (intracellular)
   Genes: MetaCyc_GHPW_541_MONOMER

Genes: glnA, HMPREF0733_RS08055, HMPREF0733_RS09880, MetaCyc_GHPW_14_MONOMER, MetaCyc_GHPW_1735_MONOMER, glyA, gcvT, MetaCyc_GHPW_1385_MONOMER, HMPREF0733_RS07075, gcvH, MetaCyc_GHPW_322_MONOMER, HMPREF0733_RS01895, MetaCyc_GHPW_405_MONOMER, HMPREF0733_RS03030, MetaCyc_GHPW_541_MONOMER, MetaCyc_GHPW_1220_MONOMER, MetaCyc_GHPW_1970_MONOMER, MetaCyc_GHPW_2203_MONOMER, MetaCyc_GHPW_496_MONOMER, MetaCyc_GHPW_546_MONOMER